Tetrahydromethanopterin Biosynthesis in an organism or community that the file does not name
Subsystem of 2015_09_22_model (marichards/methanococcus), a genome-scale metabolic model of an organism or community that the file does not name. It holds 16 reactions and 7 genes.

- H2O + GTP => H+ + Formate + PPi + 7,8-dihydronepterin 2' :3'-cyclicphosphate in the cytosol. MptA, encoded by mmp0034.
- H2O + 7,8-dihydronepterin 2' :3'-cyclicphosphate => Dihydroneopterin phosphate in the cytosol. 7,8-dihydronepterin 2' :3'-cyclicphosphate hydrolase, encoded by mmp0230.
- H2O + Dihydroneopterin phosphate <=> H+ + Phosphate + Dihydroneopterin in the cytosol. Dihydroneopterin monophosphate dephosphorylase (EC 3.6.1.-), no gene assigned. KEGG R04621.
- Dihydroneopterin <=> 6-hydroxymethyl dihydropterin + Glycolaldehyde in the cytosol. Dihydroneopterin aldolase (EC 4.1.2.25), encoded by mmp0243. KEGG R03504.
- ATP + 6-hydroxymethyl dihydropterin <=> AMP + 2-Amino-4-hydroxy-6-hydroxymethyl-7-8-dihydropteridinediphosphate in the cytosol. ATP:2-amino-4-hydroxy-6-hydroxymethyl-7,8-dihydropteridine (EC 2.7.6.3), encoded by mmp0579. KEGG R03503.
- 2-Amino-4-hydroxy-6-hydroxymethyl-7-8-dihydropteridinediphosphate + 4-(B-D-ribofuranosyl)aminobenzene 5'-phosphate <=> PPi + 7,8-dihydropterin-6-ylmethyl-4-(B-D-ribofuranosyl) aminobenzene 5'-phosphate in the cytosol. 7,8 dihydropteroate synthase (methanopterin), no gene assigned.
- H2O + 2 NADH + 2 ATP + 2 S-Adenosyl-L-methionine + PRPP + 7,8-dihydropterin-6-ylmethyl-4-(B-D-ribofuranosyl) aminobenzene 5'-phosphate + (S)-2-Hydroxyglutarate <=> Phosphate + 2 NAD + 2 ADP + 2 PPi + 2 S-Adenosyl-homocysteine + H4MPT in the cytosol. Tetrahydromethanopterin synthase, no gene assigned.
- H+ + NADH + 2-Oxoglutarate <=> NAD + (S)-2-Hydroxyglutarate in the cytosol. (S)-alpha-hydroxyglutarate dehydrogenase (EC 1.1.1.399, 1.1.1.95), no gene assigned.
- L-Aspartate4-semialdehyde + 6-deoxy-5-ketofructose 1-phosphate => 2-amino-2,3,7-trideoxy-D-lyxo-hept-6-ulosonate[c0] + Hydroxypyruvaldehyde phosphate in the cytosol. ADTH synthase, encoded by mmp0686.
- H+ + H2O + NAD + 2-amino-2,3,7-trideoxy-D-lyxo-hept-6-ulosonate[c0] <=> 5-Dehydroquinate + NADH + NH3 in the cytosol. ADTH oxidoreductase, encoded by mmp0006.
- 5-Dehydroquinate + NH3 <=> H+ + H2O + 4-Amino-3-Dehydroquinate[c0] in the cytosol. 3-dehydroquinate aminotransferase, no gene assigned.
- 4-Amino-3-Dehydroquinate[c0] <=> H2O + 4-Amino-3-Dehydroshikimate[c0] in the cytosol. 4-aminodehydroshikimate synthase, no gene assigned.
- H+ + NADH + 4-Amino-3-Dehydroshikimate[c0] <=> NAD + 4-Aminoshikimate[c0] in the cytosol. 4-aminoshikimate dehydrogenase, no gene assigned.
- 4-Aminoshikimate[c0] <=> H2O + 4-amino-3-hydroxycyclohexa-1,5-diene-1-carboxylate[c0] in the cytosol. 4-aminoshikimate dehydratase, no gene assigned.
- 4-amino-3-hydroxycyclohexa-1,5-diene-1-carboxylate[c0] <=> H2O + ABEE in the cytosol. 4-aminobenzoic acid synthase, no gene assigned.
- PRPP + ABEE <=> CO2 + PPi + 4-(B-D-ribofuranosyl)aminobenzene 5'-phosphate in the cytosol. beta-ribofuranosylaminobenzene 5'-phosphate synthase, encoded by mmp0279.